TCA cycle VII (acetate-producers) in Akkermansia muciniphila
Subsystem of YL44 (AGStecher/OMM12-Resource), a genome-scale metabolic model of Akkermansia muciniphila. It holds 28 reactions and 8 genes.

- O2 + L-Malate => H2O2 + Oxaloacetate in the cytosol. (S)-Malate:oxygen oxidoreductase (EC 1.1.5.4, 1.1.3.3), no gene assigned. KEGG R00360; MetaNetX MNXR101715.
- H2O + Acetyl-CoA + Oxaloacetate => H+ + CoA + Citrate in the cytosol. acetyl-CoA:oxaloacetate C-acetyltransferase (thioester-hydrolysing) (EC 2.3.3.3, 2.3.3.16, 2.3.3.1, 4.1.3.7), encoded by QQR33648_1. KEGG R00351; MetaNetX MNXR96920.
- Citrate <=> Isocitrate in the cytosol. citrate hydroxymutase (EC 4.2.1.3, 4.2.1.4), encoded by QQR33057_1. KEGG R01324; MetaNetX MNXR95384.
- NADP + Isocitrate => CO2 + 2-Oxoglutarate + NADPH in the cytosol. Isocitrate:NADP+ oxidoreductase (decarboxylating) (EC 1.1.1.42), encoded by QQR33970_1. KEGG R00267; MetaNetX MNXR100781.
- H+ + CO2 + Succinyl-CoA + 2 Reducedferredoxin <=> 2-Oxoglutarate + CoA + 2 Oxidizedferredoxin in the cytosol. 2-oxoglutarate synthase (EC 1.2.7.3, 1.2.7.9), no gene assigned.
- NADP + Isocitrate <=> H+ + NADPH + Oxalosuccinate in the cytosol. Isocitrate:NADP+ oxidoreductase (decarboxylating) (EC 1.1.1.42), encoded by QQR33970_1. KEGG R01899; MetaNetX MNXR105340.
- H+ + Oxalosuccinate => CO2 + 2-Oxoglutarate in the cytosol. oxalosuccinate carboxy-lyase (2-oxoglutarate-forming) (EC 1.1.1.42), encoded by QQR33970_1. KEGG R00268; MetaNetX MNXR105305.
- NADP + D-threo-Isocitric acid <=> H+ + NADPH + Oxalosuccinate in the cytosol. Isocitrate:NADP+ oxidoreductase (EC 1.1.1.42), encoded by QQR33970_1.
- NADP + D-erythro-Isocitric acid <=> H+ + NADPH + Oxalosuccinate in the cytosol. Isocitrate:NADP+ oxidoreductase (EC 1.1.1.42), encoded by QQR33970_1.
- Isocitrate <=> H2O + cis-Aconitate in the cytosol. isocitrate hydro-lyase (cis-aconitate-forming) (EC 4.2.1.3, 4.2.1.4), encoded by QQR33057_1. KEGG R01900; MetaNetX MNXR95387.
- Citrate <=> H2O + cis-Aconitate in the cytosol. citrate hydro-lyase (cis-aconitate-forming) (EC 4.2.1.3, 4.2.1.4), encoded by QQR33057_1. KEGG R01325; MetaNetX MNXR95386.
- D-threo-Isocitric acid <=> H2O + cis-Aconitate in the cytosol. isocitrate hydro-lyase (cis-aconitate-forming) (EC 4.2.1.3, 4.2.1.4), encoded by QQR33057_1.
- D-erythro-Isocitric acid <=> H2O + cis-Aconitate in the cytosol. isocitrate hydro-lyase (cis-aconitate-forming) (EC 4.2.1.3, 4.2.1.4), encoded by QQR33057_1.
- Citrate <=> D-threo-Isocitric acid in the cytosol. citrate hydroxymutase (EC 4.2.1.3, 4.2.1.4), encoded by QQR33057_1.
- NADP + D-threo-Isocitric acid => CO2 + 2-Oxoglutarate + NADPH in the cytosol. Isocitrate:NADP+ oxidoreductase (decarboxylating) (EC 1.1.1.42), encoded by QQR33970_1.
- Citrate <=> D-erythro-Isocitric acid in the cytosol. citrate hydroxymutase (EC 4.2.1.3, 4.2.1.4), encoded by QQR33057_1.
- NADP + D-erythro-Isocitric acid => CO2 + 2-Oxoglutarate + NADPH in the cytosol. Isocitrate:NADP+ oxidoreductase (decarboxylating) (EC 1.1.1.42), encoded by QQR33970_1.
- L-Malate <=> H2O + Fumarate in the cytosol. (S)-malate hydro-lyase (fumarate-forming) (EC 4.2.1.2), encoded by QQR34226_1. KEGG R01082; MetaNetX MNXR99705.
- Fumarate + Menaquinol 8 => Succinate + Menaquinone 8 in the cytosol. fumarate reductase (EC 1.3.5.1), encoded by QQR33131_1 and (QQR33218_1 or QQR34392_1).
- Succinate + Ubiquinone-8 => Fumarate + Ubiquinol-8 in the cytosol. fumarate reductase complex (i.e. FRD, involved in anaerobic respiration, repressed in aerobic respiration) (EC 1.3.5.1), encoded by QQR33218_1 or QQR34392_1.
- Fumarate + 2-Demethylmenaquinol 8 => Succinate + 2-Demethylmenaquinone 8 in the cytosol. fumarate reductase (EC 1.3.5.1), encoded by QQR33131_1 and (QQR33218_1 or QQR34392_1).
- Succinate + Ubiquinone-6 => Fumarate + Ubiquinol-6 in the cytosol. Succinic dehydrogenase (EC 1.3.5.1), encoded by QQR33218_1 or QQR34392_1.
- Fumarate [cytosol] + mql7 [extracellular space] <=> Succinate [cytosol] + Menaquinone 7 [extracellular space]. succinate dehydrogenase (menaquinol 7:0 proton) (EC 1.3.5.1), encoded by QQR33131_1 and (QQR33218_1 or QQR34392_1).
- Acetyl-CoA + Succinate <=> Acetate + Succinyl-CoA in the cytosol. RXN-8807 (EC 2.8.3.18), encoded by QQR32358_1.
- Fumarate [cytosol] + methymenaquinol 7 [extracellular space] => Succinate [cytosol] + methylmenaquinone 7 [extracellular space]. succinate dehydrogenase (methylmenaquinol 7: 0proton) (EC 1.3.5.1), encoded by QQR33131_1 and (QQR33218_1 or QQR34392_1).
- L-Malate + Menaquinone 8 => Oxaloacetate + Menaquinol 8 in the cytosol. Malate dehydrogenase (menaquinone 8 as acceptor) (EC 1.1.5.4, 1.1.3.3), no gene assigned.
- L-Malate + Ubiquinone-8 => Oxaloacetate + Ubiquinol-8 in the cytosol. FAD-dependent malate dehydrogenase (EC 1.1.5.4, 1.1.3.3), no gene assigned.
- L-Malate + Menaquinone6 => Oxaloacetate + Menaquinol6 in the cytosol. MDH4 (EC 1.1.5.4, 1.1.3.3), no gene assigned.

Genes: QQR33970_1, QQR33648_1, QQR34226_1, QQR33057_1, QQR33131_1, QQR33218_1, QQR34392_1, QQR32358_1